AGORA2 Staphylococcus aureus subsp aureus IS K: Galactose metabolism
Organism: Staphylococcus aureus subsp aureus IS K
4 reactions and 5 genes.

1. 6-phospho-beta-galactosidase (6PGALSZ2i), EC 3.2.1.85
   H2O + Lactose 6-phosphate <=> 6-Phospho-D-galactose + beta D-glucose  (cytosol)
   Genes: ISK_RS06640

2. galactose-6-phosphate isomerase (GAL6PI), EC 5.3.1.26
   6-Phospho-D-galactose <=> D-Tagatose 6-phosphate  (cytosol)
   Genes: ISK_RS06615 or ISK_RS06620

3. UTP-Glucose-1-Phosphate Uridylyltransferase (GALU), EC 2.7.7.9
   D-Glucose 1-phosphate + H+ + UTP <=> Diphosphate + UDPglucose  (cytosol)
   Genes: ISK_RS03835

4. Tagatose-bisphosphate aldolase (TGBPA), EC 4.1.2.40
   D-Tagatose 1,6-biphosphate <=> Dihydroxyacetone phosphate + Glyceraldehyde 3-phosphate  (cytosol)
   Genes: ISK_RS06630